Gut microbiome atlas model msp_0379: Propanoate metabolism
Organism: Merdimonas faecis (metagenomic species pangenome msp_0379)
8 reactions.
The model file names no subsystems; reactions are grouped by the subsystem or pathway that their identifiers have in BiGG, VMH, KEGG or MetaCyc, so a group may be only a fragment of its pathway.

1. Propinol adenylate:CoA ligase (AMP-forming) (rxn00675), EC 6.2.1.1, 6.2.1.17
   CoA + Propionyladenylate => AMP + Propionyl-CoA  (cytosol)

2. acetyl-CoA:phosphate acetyltransferase (rxn00670), EC 2.3.1.8
   Phosphate + H+ + Propionyl-CoA <=> CoA + Propionyl phosphate  (cytosol)

3. ATP:acetate phosphotransferase (rxn00985), EC 2.7.2.1, 2.7.2.15
   ADP + Propionyl phosphate => ATP + H+ + Propionate  (cytosol)

4. 2-Hydroxybutyrate:NAD+ oxidoreductase (rxn00741), EC 1.1.1.27
   NADH + H+ + 2-Oxobutyrate => NAD + 2-Hydroxybutyrate  (cytosol)

5. Glycerone-phosphate phospho-lyase (rxn00748), EC 4.2.3.3
   Glycerone-phosphate => Phosphate + H+ + 2-Oxopropanal  (cytosol)

6. Propanoate:CoA ligase (AMP-forming) (rxn00986), EC 6.2.1.1, 6.2.1.17
   PPi + Propionyladenylate => ATP + H+ + Propionate  (cytosol)

7. Propane-1,2-diol:NAD+ oxidoreductase (rxn01615), EC 1.1.1.77
   NADH + H+ + L-Lactaldehyde => NAD + 1,2-Propanediol  (cytosol)

8. Acetyl-CoA:formate C-acetyltransferase (rxn04794), EC 2.3.1.54
   CoA + 2-Oxobutyrate => Formate + Propionyl-CoA  (cytosol)